AGORA2 Enterococcus faecalis TX1302: Peptide metabolism
Organism: Enterococcus faecalis TX1302
18 reactions and 2 genes.

1. Hydrolysis of L-alanyl-L-aspartate, EC 3.4.11.23
   L-alanyl-L-aspartate + Water <=> L-alanine + L-aspartate  (cytosol)
   Genes: HMPREF9516_RS13220 or HMPREF9516_RS08905
   MetaNetX MNXR63966

2. Hydrolysis of L-alanyl-L-glutamine, EC 3.4.11.23
   L-alanyl-L-glutamine + Water <=> L-alanine + L-glutamine  (cytosol)
   Genes: HMPREF9516_RS13220 or HMPREF9516_RS08905
   MetaNetX MNXR63967

3. Hydrolysis of L-alanyl-L-glutamate, EC 3.4.11.23
   L-alanyl-L-glutamate + Water <=> L-alanine + L-glutamate  (cytosol)
   Genes: HMPREF9516_RS13220 or HMPREF9516_RS08905
   MetaNetX MNXR46338

4. Hydrolysis of L-alanylglycine, EC 3.4.11.23
   L-alanylglycine + Water <=> L-alanine + Glycine  (cytosol)
   Genes: HMPREF9516_RS13220 or HMPREF9516_RS08905
   MetaNetX MNXR63968

5. Hydrolysis of L-alanyl-L-histidine, EC 3.4.11.23
   L-alanyl-L-histidine + Water <=> L-alanine + L-histidine  (cytosol)
   Genes: HMPREF9516_RS13220 or HMPREF9516_RS08905
   MetaNetX MNXR63969

6. Hydrolysis of L-alanyl-L-leucine, EC 3.4.11.23
   L-alanyl-L-leucine + Water <=> L-alanine + L-leucine  (cytosol)
   Genes: HMPREF9516_RS13220 or HMPREF9516_RS08905
   MetaNetX MNXR14387

7. Hydrolysis of L-alanyl-L-threonine, EC 3.4.11.23
   L-alanyl-L-threonine + Water <=> L-alanine + L-threonine  (cytosol)
   Genes: HMPREF9516_RS13220 or HMPREF9516_RS08905
   MetaNetX MNXR80879

8. Hydrolysis of L-methionyl-L-alanine, EC 3.4.11.23
   Water + L-methionyl-L-alanine <=> L-alanine + L-methionine  (cytosol)
   Genes: HMPREF9516_RS13220 or HMPREF9516_RS08905
   MetaNetX MNXR80876

9. Hydrolysis of Glycyl-L-methionine, EC 3.4.11.23
   Glycyl-L-methionine + Water <=> Glycine + L-methionine  (cytosol)
   Genes: HMPREF9516_RS13220 or HMPREF9516_RS08905
   MetaNetX MNXR63965

10. Hydrolysis of Glycyl-L-asparagine, EC 3.4.11.23
   Glycyl-L-asparagine + Water <=> L-asparagine + Glycine  (cytosol)
   Genes: HMPREF9516_RS13220 or HMPREF9516_RS08905
   MetaNetX MNXR63971

11. Hydrolysis of Glycyl-L-aspartate, EC 3.4.11.23
   Glycyl-L-aspartate + Water <=> L-aspartate + Glycine  (cytosol)
   Genes: HMPREF9516_RS13220 or HMPREF9516_RS08905
   MetaNetX MNXR63975

12. Hydrolysis of Glycyl-L-glutamine, EC 3.4.11.23
   Glycyl-L-glutamine + Water <=> L-glutamine + Glycine  (cytosol)
   Genes: HMPREF9516_RS13220 or HMPREF9516_RS08905
   MetaNetX MNXR63972

13. Hydrolysis of Glycyl-L-glutamate, EC 3.4.11.23
   Glycyl-L-glutamate + Water <=> L-glutamate + Glycine  (cytosol)
   Genes: HMPREF9516_RS13220 or HMPREF9516_RS08905
   MetaNetX MNXR63973

14. Hydrolysis of Glycylleucine, EC 3.4.11.2
   Glycylleucine + Water <=> Glycine + L-leucine  (cytosol)
   Genes: HMPREF9516_RS13220 or HMPREF9516_RS08905
   MetaNetX MNXR100349

15. Hydrolysis of Glycylphenylalanine, EC 3.4.11.2
   Glycylphenylalanine + Water <=> Glycine + L-phenylalanine  (cytosol)
   Genes: HMPREF9516_RS13220 or HMPREF9516_RS08905
   MetaNetX MNXR100357

16. Hydrolysis of Prolylglycine, EC 3.4.13.18
   Glycylproline + Water <=> Glycine + L-proline  (cytosol)
   Genes: HMPREF9516_RS13220 or HMPREF9516_RS08905
   MetaNetX MNXR100360

17. Hydrolysis of Glycyl-L-tyrosine, EC 3.4.11.23
   Glycyl-L-tyrosine + Water <=> Glycine + L-tyrosine  (cytosol)
   Genes: HMPREF9516_RS13220 or HMPREF9516_RS08905
   MetaNetX MNXR29607

18. Gly-Cys aminopeptidase
   Gly-Cys + Water => L-cysteine + Glycine  (cytosol)
   Genes: HMPREF9516_RS13220 or HMPREF9516_RS08905
   MetaNetX MNXR29604